One subsystem of iECDH1ME8569_1439 (pascalaldo/bigg_models_data), a genome-scale metabolic model of an organism or community that the file does not name: 15 reactions and 10 genes.

- 2 Undecaprenyl-diphospho-N-acetylmuramoyl-(N-acetylglucosamine)-L-ala-D-glu-meso-2,6-diaminopimeloyl-D-ala-D-ala [cytosol] → 2 Undecaprenyl diphosphate [cytosol] + 2 H+ [cytosol] + two linked disacharide pentapeptide murein units (uncrosslinked, middle of chain) [periplasm]. murein polymerizing transglycosylase, encoded by (ECDH1ME8569_3275 and ECDH1ME8569_1004) or (ECDH1ME8569_0143 and ECDH1ME8569_1004) or (ECDH1ME8569_1004 and ECDH1ME8569_2446).
- two linked disacharide pentapeptide murein units (uncrosslinked, middle of chain) → D-Alanine + two disacharide linked murein units, pentapeptide crosslinked tetrapeptide (A2pm->D-ala) (middle of chain) in the periplasm. murein crosslinking transpeptidase 1A:(A2pm->D-ala) (periplasm), encoded by ECDH1ME8569_0081 or ECDH1ME8569_0604 or ECDH1ME8569_0143 or ECDH1ME8569_3275.
- two disacharide linked murein units, pentapeptide crosslinked tetrapeptide (A2pm->D-ala) (middle of chain) + H2O → D-Alanine + two disacharide linked murein units, tetrapeptide corsslinked tetrapeptide (A2pm->D-ala) (middle of chain) in the periplasm. murein D,D-carboxypeptidase (murein5px4p) (periplasm) (EC 3.4.16.4), encoded by ECDH1ME8569_0601 or ECDH1ME8569_3071 or ECDH1ME8569_0791 or ECDH1ME8569_1946.
- two disacharide linked murein units, pentapeptide crosslinked tetrapeptide (A2pm->D-ala) (middle of chain) + H2O → two disacharide linked murein units, tripeptide crosslinked tetrapeptide (A2pm->D-ala) (middle of chain) + D-Alanyl-D-alanine in the periplasm. murein L,D-carboxypeptidase (murein5px4p) (periplasm) (EC 3.4.17.13), no gene assigned.
- two linked disacharide pentapeptide murein units (uncrosslinked, middle of chain) → two disacharide linked murein units, pentapeptide corsslinked tripeptide (A2pm->A2pm) (middle of chain) + D-Alanyl-D-alanine in the periplasm. murein crosslinking transpeptidase 1B:(A2pm->A2pm) (periplasm), encoded by ECDH1ME8569_0143 or ECDH1ME8569_3275.
- two disacharide linked murein units, pentapeptide corsslinked tripeptide (A2pm->A2pm) (middle of chain) + H2O → two disacharide linked murein units, tripeptide crosslinked tripeptide (A2pm->A2pm) (middle of chain) + D-Alanyl-D-alanine in the periplasm. murein L,D-carboxypeptidase (murein5px3p) (periplasm) (EC 3.4.17.13), no gene assigned.
- H2O + two linked disacharide pentapeptide murein units (uncrosslinked, middle of chain) → two linked disacharide pentapeptide and tetrapeptide murein units (uncrosslinked, middle of chain) + D-Alanine in the periplasm. murein D,D-carboxypeptidase (murein5p5p) (periplasm) (EC 3.4.16.4), encoded by ECDH1ME8569_0601 or ECDH1ME8569_3071 or ECDH1ME8569_0791 or ECDH1ME8569_1946.
- two linked disacharide pentapeptide and tetrapeptide murein units (uncrosslinked, middle of chain) + H2O → two linked disacharide tetrapeptide murein units (uncrosslinked, middle of chain) + D-Alanine in the periplasm. murein D,D-carboxypeptidase (murein5p4p) (periplasm) (EC 3.4.16.4), encoded by ECDH1ME8569_0601 or ECDH1ME8569_3071 or ECDH1ME8569_0791 or ECDH1ME8569_1946.
- two linked disacharide tetrapeptide murein units (uncrosslinked, middle of chain) + H2O → two linked disacharide tetrapeptide and tripeptide murein units (uncrosslinked, middle of chain) + D-Alanine in the periplasm. murein L,D-carboxypeptidase (murein4p4p) (periplasm) (EC 3.4.17.13), no gene assigned.
- two linked disacharide tetrapeptide and tripeptide murein units (uncrosslinked, middle of chain) + H2O → D-Alanine + two linked disacharide tripeptide murein units (uncrosslinked, middle of chain) in the periplasm. murein L,D-carboxypeptidase (murein4p3p) (periplasm) (EC 3.4.17.13), no gene assigned.
- H2O + two linked disacharide pentapeptide murein units (uncrosslinked, middle of chain) → D-Alanyl-D-alanine + two linked disacharide pentapeptide and tripeptide murein units (uncrosslinked, middle of chain) in the periplasm. murein L,D-carboxypeptidase (murein5p5p) (periplasm) (EC 3.4.17.13), no gene assigned.
- two linked disacharide pentapeptide and tripeptide murein units (uncrosslinked, middle of chain) + H2O → two linked disacharide tetrapeptide and tripeptide murein units (uncrosslinked, middle of chain) + D-Alanine in the periplasm. murein D,D-carboxypeptidase (murein5p3p) (periplasm) (EC 3.4.16.4), encoded by ECDH1ME8569_0601 or ECDH1ME8569_3071 or ECDH1ME8569_0791 or ECDH1ME8569_1946.
- Undecaprenyl-diphospho-N-acetylmuramoyl-(N-acetylglucosamine)-L-ala-D-glu-meso-2,6-diaminopimeloyl-D-ala-D-ala [cytosol] + two linked disacharide pentapeptide murein units (uncrosslinked, middle of chain) [periplasm] → Undecaprenyl diphosphate [cytosol] + H+ [cytosol] + three linked disacharide pentapeptide murein units (uncrosslinked, middle of chain) [periplasm]. murein polymerizing transglycosylase 2 (three linked units), encoded by (ECDH1ME8569_3275 and ECDH1ME8569_1004) or (ECDH1ME8569_0143 and ECDH1ME8569_1004) or (ECDH1ME8569_1004 and ECDH1ME8569_2446).
- three linked disacharide pentapeptide murein units (uncrosslinked, middle of chain) → three disacharide linked murein units (pentapeptide crosslinked tetrapeptide (A2pm->D-ala) tetrapeptide corsslinked tetrapeptide (A2pm->D-ala)) (middle of chain) + 2 D-Alanine in the periplasm. murein crosslinking transpeptidase 1A:(A2pm->D-ala) (periplasm), encoded by ECDH1ME8569_0081 or ECDH1ME8569_0604 or ECDH1ME8569_3275 or ECDH1ME8569_0143.
- H2O + three disacharide linked murein units (pentapeptide crosslinked tetrapeptide (A2pm->D-ala) tetrapeptide corsslinked tetrapeptide (A2pm->D-ala)) (middle of chain) → three disacharide linked murein units (tetrapeptide crosslinked tetrapeptide (A2pm->D-ala) & tetrapeptide corsslinked tetrapeptide (A2pm->D-ala)) (middle of chain) + D-Alanine in the periplasm. murein D,D-carboxypeptidase (murein5px4px4p) (periplasm) (EC 3.4.16.4), encoded by ECDH1ME8569_0601 or ECDH1ME8569_3071 or ECDH1ME8569_0791 or ECDH1ME8569_1946.

Subsystem: Murein Biosynthesis